Methionine and cysteine metabolism in an organism or community that the file does not name
Subsystem of Leaf405 (apachecolab/GEM-Generation-Pipeline), a genome-scale metabolic model of an organism or community that the file does not name. It holds 23 reactions and 13 genes.

1. 3-sulfino-alanine transaminase (irreversible) (3SALATAi), EC 2.6.1.1
   3-Sulfino-L-alanine + 2-Oxoglutarate + H+ <=> 3-Sulfinopyruvate + L-Glutamate  (cytosol)
   KEGG R02619; MetaNetX MNXR147724

2. Serine O-acetyltransferase (SERAT), EC 2.3.1.30
   Acetyl-CoA + L-Serine <=> O-Acetyl-L-serine + CoA  (cytosol)
   Genes: WP_055987659.1
   Rhea 24560, 24561; KEGG R00586; MetaNetX MNXR188826

3. O3-Acetyl-L-serine acetate-lyase (adding hydrogen sulfide), cytosol (ACSERL), EC 2.5.1.47
   O-Acetyl-L-serine + Selenide => Acetate + Selenocysteine  (cytosol)
   KEGG R03601; MetaNetX MNXR152862

4. Metb1 (rev) (METB1), EC 2.5.1.48
   O Acetyl L homoserine + L-Cysteine <=> Acetate + L-Cystathionine + H+  (cytosol)
   Genes: WP_055987991.1
   Rhea 30931, 30932; MetaNetX MNXR152930

5. Cystathionine g lyase (CYSTGL), EC 4.4.1.1
   L-Cystathionine + H_2O => 2-Oxobutanoate + L-Cysteine + Ammonium  (cytosol)
   Genes: WP_055987991.1
   Rhea 14005, 14006; KEGG R01001; MetaNetX MNXR97012

6. Cysteine Desulfhydrase (CYSDS), EC 4.4.1.1, 4.4.1.28, 4.4.1.8
   L-Cysteine + H_2O => Hydrogen sulfide + Ammonium + Pyruvate  (cytosol)
   Genes: WP_055983356.1 or WP_055987991.1
   Rhea 24931, 24932; KEGG R00782; MetaNetX MNXR96994

7. O acetylhomoserine  thiol  lyase (AHSERL2), EC 2.5.1.49
   O Acetyl L homoserine + Hydrogen sulfide => Acetate + H+ + L-Homocysteine  (cytosol)
   Genes: WP_055987392.1 or WP_055987991.1
   Rhea 27822, 27823; MetaNetX MNXR152923

8. Cystathionine beta synthase (CYSTS), EC 4.2.1.22
   L-Homocysteine + L-Serine => L-Cystathionine + H_2O  (cytosol)
   Genes: WP_055987163.1 or WP_055988115.1
   Rhea 10112, 10113; KEGG R01290; MetaNetX MNXR97019

9. Cystathionine b-lyase (CYSTL), EC 4.4.1.8
   L-Cystathionine + H_2O => L-Homocysteine + Ammonium + Pyruvate  (cytosol)
   Genes: WP_055987991.1
   Rhea 13965, 13966; KEGG R01286; MetaNetX MNXR96469

10. Homocysteine S-methyltransferase (HCYSMT), EC 2.1.1.10
   S-Adenosyl-L-methionine + L-Homocysteine => S-Adenosyl-L-homocysteine + H+ + L-Methionine  (cytosol)
   Genes: WP_055986039.1
   Rhea 21820, 21821; KEGG R00650; MetaNetX MNXR188219

11. Cytosine 5 methyltransferase (CYTOM), EC 2.1.1.37
   S-Adenosyl-L-methionine + Cytosine <=> 5-Methylcytosine + S-Adenosyl-L-homocysteine + H+  (cytosol)
   Genes: WP_055981714.1
   MetaNetX MNXR190872

12. Methionine adenosyltransferase (METAT), EC 2.5.1.6
   ATP + H_2O + L-Methionine => S-Adenosyl-L-methionine + Phosphate + Diphosphate  (cytosol)
   Genes: WP_055986572.1
   Rhea 21080, 21081; KEGG R00177; MetaNetX MNXR188373

13. Methionine g lyase (METGL), EC 4.4.1.11
   H_2O + L-Methionine => 2-Oxobutanoate + Methanethiol + Ammonium  (cytosol)
   Genes: WP_055983356.1 or WP_055987991.1
   Rhea 23800, 23801; KEGG R00654; MetaNetX MNXR101474

14. Methionine synthase (METS), EC 2.1.1.13
   5-Methyltetrahydrofolate + L-Homocysteine => H+ + L-Methionine + 5,6,7,8-Tetrahydrofolate  (cytosol)
   Genes: WP_055980881.1 or WP_055987390.1
   Rhea 11172, 11173; KEGG R00946; MetaNetX MNXR145582

15. 5 methyltetrahydropteroyltriglutamate homocysteine S methyltransferase (MHPGLUT), EC 2.1.1.14
   L-Homocysteine + 5 Methyltetrahydropteroyltri L glutamate C25H36N8O12 => Tetrahydropteroyltri L glutamate C24H34N8O12 + L-Methionine  (cytosol)
   Genes: WP_055980881.1
   Rhea 21196, 21197; KEGG R04405; MetaNetX MNXR145603

16. O succinylhomoserine lyase  H2S (SHSL2), EC 2.5.1.-, 2.5.1.48
   Hydrogen sulfide + O-Succinyl-L-homoserine <=> H+ + L-Homocysteine + Succinate  (cytosol)
   Genes: WP_055987392.1
   Rhea 27826, 27827; KEGG R01288; MetaNetX MNXR104382

17. 5 deoxyribos 5 ylhomocysteinase (RHCYS), EC 4.4.1.21
   H_2O + S-Ribosyl-L-homocysteine => L-Homocysteine + D-Ribose  (cytosol)
   MetaNetX MNXR146297

18. O succinylhomoserine lyase  elimination   reversible (SHSL4r), EC 2.5.1.48, 4.2.99.9
   H_2O + O-Succinyl-L-homoserine => 2-Oxobutanoate + H+ + Ammonium + Succinate  (cytosol)
   Genes: WP_055987991.1
   KEGG R00999; MetaNetX MNXR104384

19. Cysteine synthase (CYSS), EC 2.5.1.47, 2.5.1.65
   O-Acetyl-L-serine + Hydrogen sulfide => Acetate + L-Cysteine + H+  (cytosol)
   Genes: WP_055987163.1
   Rhea 14829, 14830; KEGG R00897; MetaNetX MNXR97007

20. Cysteine transaminase (CYSTA), EC 2.6.1.1, 2.6.1.3
   2-Oxoglutarate + L-Cysteine => L-Glutamate + Mercaptopyruvate  (cytosol)
   Genes: WP_055978818.1
   Rhea 17441, 17442; KEGG R00895; MetaNetX MNXR153293

21. 3-Mercaptopyruvate:Cyanide Sulfurtransferase (HMR_6515)
   Mercaptopyruvate + Sulfite => Pyruvate + Thiosulfate  (cytosol)
   MetaNetX MNXR146789

22. O-succinylhomoserine lyase (L-cysteine) (SHSL1), EC 2.5.1.48
   L-Cysteine + O-Succinyl-L-homoserine => L-Cystathionine + H+ + Succinate  (cytosol)
   Genes: WP_055987991.1
   Rhea 20397, 20398; KEGG R03260; MetaNetX MNXR104380

23. Sulfite reductase (NADPH2) (SULR), EC 1.8.1.2
   5 H+ + 3 NADPH + Sulfite => 3 H_2O + Hydrogen sulfide + 3 NADP+  (cytosol)
   Genes: WP_055986112.1
   Rhea 13801, 13802; KEGG R00858; MetaNetX MNXR104650

Genes: WP_055987392.1, WP_055987991.1, WP_055983356.1, WP_055987163.1, WP_055978818.1, WP_055988115.1, WP_055981714.1, WP_055986039.1, WP_055986572.1, WP_055980881.1, WP_055987390.1, WP_055987659.1, WP_055986112.1